L-threonine degradation IV in an organism or community that the file does not name
Subsystem of GCA_003315195.1 (dienerlab/2026_strain_course), a genome-scale metabolic model of an organism or community that the file does not name. It holds 4 reactions.

- L-Threonine -> Acetaldehyde + Glycine in the cytosol. L-threonine acetaldehyde-lyase (glycine-forming) (EC 4.1.2.48, 4.1.2.5), no gene assigned.
- L-Allothreonine <-> Acetaldehyde + Glycine in the cytosol. L-Allothreonine acetaldehyde-lyase (EC 4.1.2.48, 4.1.2.5), no gene assigned.
- NAD + CoA + Acetaldehyde <-> H+ + NADH + Acetyl-CoA in the cytosol. acetaldehyde:NAD+ oxidoreductase (CoA-acetylating) (EC 1.2.1.10), no gene assigned.
- NAD + CoA + Butanal <-> H+ + NADH + Butyryl-CoA in the cytosol. butanal:NAD+ oxidoreductase (CoA-acylating) (EC 1.2.1.10), no gene assigned.